AGORA2 Helicobacter pylori HLJHP271: Unassigned
Organism: Helicobacter pylori HLJHP271
4 reactions and 3 genes.
Reactions are grouped by the subsystem they have in other AGORA2 strains.

reaction | equation | compartment | EC | gene rule | PMID
Propanoate:CoA ligase (AMP-forming) irreversible | ATP + H+ + Propionate → Propinol adenylate + Diphosphate | cytoplasm | - | B443_RS0102930 or WP_017282679.1 | -
Propinol Adenylate:Coa Ligase (AMP-Forming) Ec:6.2.1.17 Ec:6.2.1.1 | Propinol adenylate + CoA ⇌ AMP + H+ + Propanoyl-CoA | cytoplasm | 6.2.1.17 | B443_RS0102930 or WP_017282679.1 | -
Isocitrate:NADP+ Oxidoreductase (Decarboxylating) Ec:1.1.1.42 | Isocitrate + NADP+ ⇌ oxalatosuccinate(3-) + H+ + NADPH | cytoplasm | 1.1.1.42 | B443_RS0108135 | -
Oxalosuccinate:NADP+ Oxidoreductase (Decarboxylating) Ec:1.1.1.42 | oxalatosuccinate(3-) + H+ → 2-Oxoglutarate + CO2 | cytoplasm | 1.1.1.42 | B443_RS0108135 | -